Fatty Acid Degradation in an organism or community that the file does not name
Subsystem of iAalg (maureencarey/paradigm), a genome-scale metabolic model of an organism or community that the file does not name. It holds 13 reactions.
The model file names no subsystems; reactions are grouped by the subsystem or pathway that their identifiers have in BiGG, VMH, KEGG or MetaCyc, so a group may be only a fragment of its pathway.

1. Fatty acid  CoA ligase  octadecanoate (FACOAL180_2), EC 6.2.1.3
   ATP + CoA + Octadecanoate (n-C18:0) => AMP + Diphosphate + Stearyl CoA n C180CoA  (cytoplasm)

2. Fatty acid  CoA ligase  tetradecanoate (FACOAL140)
   ATP + CoA + Tetradecanoate (n-C14:0) => AMP + Diphosphate + Tetradecanoyl-CoA (n-C14:0CoA)  (cytoplasm)

3. Fatty acid oxidation (FAO141p_evenc)
   6 CoA + 6 H2O + 6 NAD+ + NADPH + 6 O2 + Tetradecenoyl-CoA (n-C14:1CoA) => 7 Acetyl-CoA + 6 Hydrogen peroxide + 5 H+ + 6 NADH + NADP+  (cytoplasm)

4. Fatty acid oxidation (FAO161p_oddc)
   7 CoA + 7 H2O + Hexadecenoyl-CoA (n-C16:1CoA) + 7 NAD+ + 6 O2 => 8 Acetyl-CoA + 6 Hydrogen peroxide + 7 H+ + 7 NADH  (cytoplasm)

5. Fatty acid oxidation (FAO181p_evenc)
   8 CoA + 8 H2O + 8 NAD+ + NADPH + 8 O2 + Octadecenoyl-CoA (n-C18:1CoA) => 9 Acetyl-CoA + 8 Hydrogen peroxide + 7 H+ + 8 NADH + NADP+  (cytoplasm)

6. Fatty acid oxidation (FAO181p_oddc)
   8 CoA + 8 H2O + 8 NAD+ + 7 O2 + Octadecenoyl-CoA (n-C18:1CoA) => 9 Acetyl-CoA + 7 Hydrogen peroxide + 8 H+ + 8 NADH  (cytoplasm)

7. Fatty acid oxidation (FAO182p_evenevenc)
   8 CoA + 8 H2O + 8 NAD+ + 2 NADPH + 8 O2 + Octadecynoyl CoA n C182CoA => 9 Acetyl-CoA + 8 Hydrogen peroxide + 6 H+ + 8 NADH + 2 NADP+  (cytoplasm)

8. Fatty acid oxidation (FAO182p_evenoddc)
   8 CoA + 8 H2O + 8 NAD+ + NADPH + 7 O2 + Octadecynoyl CoA n C182CoA => 9 Acetyl-CoA + 7 Hydrogen peroxide + 7 H+ + 8 NADH + NADP+  (cytoplasm)

9. Fatty acid oxidation  tetradecansoyl CoA   peroxisomal (FAO240pc)
   3 CoA + 3 H2O + 3 NAD+ + 3 O2 + Tetracosanoyl CoA n C240CoA => 3 Acetyl-CoA + 3 Hydrogen peroxide + 3 H+ + 3 NADH + Stearoyl-CoA (n-C18:0CoA)  (cytoplasm)

10. Fatty acid oxidation (FAO161p_evenc)
   7 CoA + 7 H2O + Hexadecenoyl-CoA (n-C16:1CoA) + 7 NAD+ + NADPH + 7 O2 => 8 Acetyl-CoA + 7 Hydrogen peroxide + 6 H+ + 7 NADH + NADP+  (cytoplasm)

11. Fatty acid oxidation  octanoyl CoA   peroxisomal (FAO80pc)
   3 CoA + 3 H2O + 3 NAD+ + 3 O2 + Octanoyl-CoA (n-C8:0CoA) => 4 Acetyl-CoA + 3 Hydrogen peroxide + 3 H+ + 3 NADH  (cytoplasm)

12. Fatty acid oxidation (FAO141p_oddc)
   6 CoA + 6 H2O + 6 NAD+ + 5 O2 + Tetradecenoyl-CoA (n-C14:1CoA) => 7 Acetyl-CoA + 5 Hydrogen peroxide + 6 H+ + 6 NADH  (cytoplasm)

13. Fatty acid oxidation (FAO182p_oddoddc)
   8 CoA + 8 H2O + 8 NAD+ + 6 O2 + Octadecynoyl CoA n C182CoA => 9 Acetyl-CoA + 6 Hydrogen peroxide + 8 H+ + 8 NADH  (cytoplasm)